Pentose and glucuronate interconversions - Aeromonas hydrophila YL17
KEGG pathway ahd00040
Organism: Aeromonas hydrophila YL17 (Prokaryotes > Bacteria > other Gammaproteobacteria > Aeromonas)
Genes are placed on KEGG's reference pathway by orthology. The organism may not use every step.
Class: Metabolism > Carbohydrate metabolism

Reactions
- UDP-glucose <=> UDP-glucuronate. UDP-glucose + H2O + 2 NAD+ <=> UDP-glucuronate + 2 NADH + 2 H+ (R00286, EC 1.1.1.22). Catalysed by UDPglucose 6-dehydrogenase: AI20_14295.
- D-Glucose 1-phosphate => UDP-glucose. UTP + D-Glucose 1-phosphate <=> Diphosphate + UDP-glucose (R00289, EC 2.7.7.9). Catalysed by UTP--glucose-1-phosphate uridylyltransferase: AI20_01865.
- D-Xylose => D-Xylonolactone. D-Xylose + NADP+ <=> D-Xylonolactone + NADPH + H+ (R01430, EC 1.1.1.179). Catalysed by dihydrodiol dehydrogenase / D-xylose 1-dehydrogenase (NADP): AI20_07520.
- D-Ribulose 5-phosphate <=> D-Xylulose 5-phosphate (R01529, EC 5.1.3.1). Catalysed by ribulose-phosphate 3-epimerase: AI20_03415.
